A KEGG organism pathway
Organism: Escherichia coli O157:H7 EDL933 (EHEC) (Prokaryotes > Bacteria > Enterobacteria > Escherichia)
The steps and any description are KEGG's general ones. This genome's genes are matched to them by orthology.

[Genes]
fliE (Z3027): flagellar biosynthesis; basal-body component, possibly at (MS-ring)-rod junction [K02408]
fliF (Z3028): flagellar biosynthesis; basal-body MS(membrane and supramembrane)-ring and collar protein [K02409]
fliG (Z3029): flagellar biosynthesis, component of motor switching and energizing, enabling rotation and determining its direction [K02410]
fliH (Z3030): flagellar biosynthesis; export of flagellar proteins [K02411]
fliI (Z3031): flagellum-specific ATP synthase [K02412; EC 7.4.2.8]
fliJ (Z3032): flagellar fliJ protein [K02413]
fliK (Z3033): flagellar hook-length control protein [K02414]
fliL (Z3034): flagellar biosynthesis [K02415]
fliM (Z3035): flagellar biosynthesis, component of motor switch and energizing, enabling rotation and determining its direction [K02416]
fliN (Z3036): flagellar biosynthesis, component of motor switch and energizing, enabling rotation and determining its direction [K02417]
fliO (Z3037): flagelar biosynthesis [K02418]
fliP (Z3038): flagellar biosynthesis [K02419]
fliQ (Z3039): flagellar biosynthesis [K02420]
fliR (Z3040): flagellar biosynthesis [K02421]
flhE (Z2931): flagellar protein [K03516]
fhiA (Z0290): flagellar biosynthesis [K02400]
flhA (Z2932): flagellar biosynthesis; possible export of flagellar proteins [K02400]
flhB (Z2934): putative part of export apparatus for flagellar proteins [K02401]
flgA (Z1710): flagellar biosynthesis; assembly of basal-body periplasmic P ring [K02386]
flgB (Z1711): flagellar biosynthesis, cell-proximal portion of basal-body rod [K02387]
flgC (Z1712): flagellar biosynthesis, cell-proximal portion of basal-body rod [K02388]
flgD (Z1713): flagellar biosynthesis, initiation of hook assembly [K02389]
flgE (Z1714): flagellar biosynthesis, hook protein [K02390]
flgF (Z1715): flagellar biosynthesis, cell-proximal portion of basal-body rod [K02391]
flgG (Z1716): flagellar biosynthesis, cell-distal portion of basal-body rod [K02392]
flgH (Z1717): flagellar biosynthesis, basal-body outer-membrane L (lipopolysaccharide layer) ring protein [K02393]
flgI (Z1718): homolog of Salmonella P-ring of flagella basal body [K02394]
flgJ (Z1719): flagellar biosynthesis [K02395]
flgK (Z1720): flagellar biosynthesis, hook-filament junction protein 1 [K02396]
flgL (Z1721): flagellar biosynthesis; hook-filament junction protein [K02397]
fliC (Z3013): flagellar biosynthesis; flagellin, filament structural protein [K02406]
fliD (Z3014): flagellar biosynthesis; filament capping protein; enables filament assembly [K02407]
fliS (Z3015): flagellar biosynthesis; repressor of class 3a and 3b operons (RflA activity) [K02422]
fliT (Z3016): flagellar biosynthesis; repressor of class 3a and 3b operons (RflA activity) [K02423]
motA (Z2944): proton conductor component of motor; no effect on switching [K02556]
mbhA (Z0291): putative motility protein [K02557]
motB (Z2943): enables flagellar motor rotation, linking torque machinery to cell wall [K02557]
flgM (Z1709): anti-FliA (anti-sigma) factor; also known as RflB protein [K02398]
flgN (Z1708): protein of flagellar biosynthesis [K02399]
fliY (Z3010): putative periplasmic binding transport protein [K02424]
fliZ (Z3011): orf, hypothetical protein [K02425]
rpoD (Z4420): RNA polymerase, sigma(70) factor; regulation of proteins induced at high temperatures [K03086]
flhD (Z2946): regulator of flagellar biosynthesis, acting on class 2 operons; transcriptional initiation factor [K02403]
flhC (Z2945): regulator of flagellar biosynthesis acting on class 2 operons; transcription initiation factor [K02402]
rpoN (Z4565): RNA polymerase, sigma(54 or 60) factor; nitrogen and fermentation regulation [K03092]
fliA (Z3012): flagellar biosynthesis; alternative sigma factor 28; regulation of flagellar operons [K02405]

This pathway is Flagellar assembly - Escherichia coli O157:H7 EDL933 (EHEC).
KEGG pathway ece02040
Class: Cellular Processes > Cell motility
